cyanate degradation in an organism or community that the file does not name
Subsystem of Core_model_1_0_0_alpha (Subasree514/Flux_Simulations), a genome-scale metabolic model of an organism or community that the file does not name. It holds 3 reactions.

1. RXN0-5224:NIL (RXN0_5224_c), EC 4.2.1.1
   H2O + CARBON-DIOXIDE <=> H2CO3 + H+  (cytoplasm)

2. RXN0-5224:NIL (RXN0_5224_m), EC 4.2.1.1
   H2O + CARBON-DIOXIDE <=> H+ + H2CO3  (mitochondrion)

3. RXN0-5224:NIL (RXN0_5224_p), EC 4.2.1.1
   H2O + CARBON-DIOXIDE <=> H2CO3 + H+  (plastid)